Path2Models BMID000000141609: Fluorobenzoate degradation
Organism: Rhizobium loti (strain MAFF303099)
3 reactions and 3 genes.
The model assigns no subsystems; reactions are grouped by the KEGG pathway of their KEGG reaction, so a group may be only a fragment of its pathway. Arrows are two-way because the pipeline did not curate directions.

reaction | equation | compartment | EC | gene rule | PMID
MNXR60665_i: 4-fluoromuconolactone lactonohydrolase | H2O + 4-Fluoromuconolactone <=> 2 H(+) + maleylacetate + fluoride | intracellular | 3.1.1.45 | mll1495 | -
MNXR60664_i: 5-fluoromuconolactone lactonohydrolase | H2O + 5-Fluoromuconolactone <=> 2 H(+) + maleylacetate + fluoride | intracellular | 3.1.1.45 | mll1495 | -
MNXR44219_i: 3,5-dibromo-4-hydroxybenzamide hydro-lyase (nitrile-forming) | H2O + 3,5-dibromo-4-oxidobenzonitrile(1-) <=> 3,5-Dibromo-4-hydroxybenzamide | intracellular | 4.2.1.84 | mll1423 or mll1425 | -

Genes: mll1495, mll1423, mll1425